A KEGG organism pathway
Organism: Exiguobacterium antarcticum (Prokaryotes > Bacteria > Bacilli > Exiguobacterium) (part 5 of 6)
Genes are placed on KEGG's reference pathway by orthology. The organism may not use every step.

## Further reactions
- Xanthosine <=> Xanthine. Xanthosine + Orthophosphate <=> Xanthine + alpha-D-Ribose 1-phosphate (R02297, EC 2.4.2.1). Catalysed by purine-nucleoside phosphorylase: Eab7_0975; purine-nucleoside phosphorylase: deoD.
- dGTP <=> dGMP. dGTP + H2O <=> dGMP + Diphosphate (R01855, EC 3.6.1.-). Catalysed by XTP/dITP diphosphohydrolase: Eab7_1998.
- Deoxyguanosine <=> dGMP. ATP + Deoxyguanosine <=> ADP + dGMP (R01967, EC 2.7.1.113). Catalysed by deoxyguanosine kinase: dgk (Eab7_0017).
- Deoxyguanosine <=> dGMP. dGMP + H2O <=> Deoxyguanosine + Orthophosphate (R01968, EC 3.1.3.5). Catalysed by 5'-nucleotidase: Eab7_2176.
- Deoxyguanosine <=> Guanine. Deoxyguanosine + Orthophosphate <=> Guanine + 2-Deoxy-D-ribose 1-phosphate (R01969, EC 2.4.2.1). Catalysed by purine-nucleoside phosphorylase: Eab7_0975; purine-nucleoside phosphorylase: deoD.
- GTP <=> dGTP. GTP + Formate <=> dGTP + CO2 + H2O (R11633, EC 1.1.98.6). Catalysed by ribonucleoside-triphosphate reductase (formate): Eab7_1022.
- Folinic acid <=> 5,10-Methenyltetrahydrofolate. ATP + Folinic acid + H+ <=> ADP + Orthophosphate + 5,10-Methenyltetrahydrofolate (R02301, EC 6.3.3.2). Catalysed by 5-formyltetrahydrofolate cyclo-ligase: Eab7_0837.
- Tetrahydrofolate <=> 10-Formyltetrahydrofolate. L-Methionyl-tRNA + 10-Formyltetrahydrofolate <=> Tetrahydrofolate + N-Formylmethionyl-tRNA (R03940, EC 2.1.2.9). Catalysed by methionyl-tRNA formyltransferase: fmt (Eab7_1776).
- Tetrahydrofolate <=> 5,10-Methenyltetrahydrofolate. 5'-Phosphoribosylglycinamide + 5,10-Methenyltetrahydrofolate + H2O <=> 5'-Phosphoribosyl-N-formylglycinamide + Tetrahydrofolate (R04326, EC 2.1.2.2). Catalysed by phosphoribosylglycinamide formyltransferase 1: purN.
- Thiosulfate <=> Sulfite. Thiosulfate + Cyanide ion <=> Sulfite + Thiocyanate (R01931, EC 2.8.1.1). Catalysed by thiosulfate/3-mercaptopyruvate sulfurtransferase: Eab7_0646.
- Adenosine <=> Adenine. Adenosine + Orthophosphate <=> Adenine + alpha-D-Ribose 1-phosphate (R01561, EC 2.4.2.1). Catalysed by purine-nucleoside phosphorylase: Eab7_0975; purine-nucleoside phosphorylase: deoD; purine-nucleoside/S-methyl-5'-thioadenosine phosphorylase / adenosine deaminase: Eab7_1808.
- AMP <=> Adenine. AMP + Diphosphate <=> Adenine + 5-Phospho-alpha-D-ribose 1-diphosphate (R00190, EC 2.4.2.7). Catalysed by adenine phosphoribosyltransferase: apt (Eab7_1937).
- dATP <=> dADP. dATP + Pyruvate <=> dADP + Phosphoenolpyruvate (R01138, EC 2.7.1.40). Catalysed by pyruvate kinase: pyk.
- dADP <=> dAMP. ATP + dAMP <=> ADP + dADP (R01547, EC 2.7.4.3). Catalysed by adenylate kinase: adk.
- dAMP <=> Deoxyadenosine. dAMP + H2O <=> Deoxyadenosine + Orthophosphate (R02088, EC 3.1.3.5). Catalysed by 5'-nucleotidase: Eab7_2176.
- Deoxyadenosine <=> Adenine. Deoxyadenosine + Orthophosphate <=> Adenine + 2-Deoxy-D-ribose 1-phosphate (R02557, EC 2.4.2.1). Catalysed by purine-nucleoside phosphorylase: Eab7_0975; purine-nucleoside phosphorylase: deoD.
- dAMP <=> Deoxyadenosine. ATP + Deoxyadenosine <=> ADP + dAMP (R02089, EC 2.7.1.76). Catalysed by deoxyadenosine/deoxycytidine kinase: dck (Eab7_0016).
- ATP <=> dATP. ATP + Formate <=> dATP + CO2 + H2O (R11634, EC 1.1.98.6). Catalysed by ribonucleoside-triphosphate reductase (formate): Eab7_1022.
- Dimethyl sulfone <=> Methanesulfonic acid. Dimethyl sulfone + 2 Reduced FMN + 2 Oxygen <=> Methanesulfonic acid + Formaldehyde + 2 FMN + 2 H2O (R10203, EC 1.14.14.35). Catalysed by dimethylsulfone monooxygenase: Eab7_2774.
- L-Methionine <=> L-Methionine S-oxide. L-Methionine + Thioredoxin disulfide + H2O <=> L-Methionine S-oxide + Thioredoxin (R02025, EC 1.8.4.14). Catalysed by L-methionine (R)-S-oxide reductase: Eab7_2078.
- Cob(I)yrinate a,c diamide <=> Adenosyl cobyrinate a,c diamide. Cob(I)yrinate a,c diamide + ATP <=> Adenosyl cobyrinate a,c diamide + Triphosphate (R05220, EC 2.5.1.17). Catalysed by cob(I)alamin adenosyltransferase: Eab7_0990.
- 1-(5'-Phosphoribosyl)-5-amino-4-imidazolecarboxamide <=> 5-Amino-4-imidazolecarboxyamide. 1-(5'-Phosphoribosyl)-5-amino-4-imidazolecarboxamide + Diphosphate <=> 5-Amino-4-imidazolecarboxyamide + 5-Phospho-alpha-D-ribose 1-diphosphate (R04378, EC 2.4.2.7). Catalysed by adenine phosphoribosyltransferase: apt.
- Hypoxanthine <=> Adenine. Adenine + H2O <=> Hypoxanthine + Ammonia (R01244, EC 3.5.4.2). Catalysed by adenine deaminase: ade (Eab7_0435), ade (Eab7_0475).
- Hypoxanthine <=> Deoxyinosine. Deoxyinosine + Orthophosphate <=> Hypoxanthine + 2-Deoxy-D-ribose 1-phosphate (R02748, EC 2.4.2.1). Catalysed by purine-nucleoside phosphorylase: Eab7_0975; purine-nucleoside phosphorylase: deoD.
- IMP <=> Hypoxanthine. IMP + Diphosphate <=> Hypoxanthine + 5-Phospho-alpha-D-ribose 1-diphosphate (R01132, EC 2.4.2.8). Catalysed by hypoxanthine phosphoribosyltransferase: hprT.
- IMP <=> GMP. IMP + Ammonia + NADP+ <=> GMP + NADPH + H+ (R01134, EC 1.7.1.7). Catalysed by GMP reductase: guaC (Eab7_1542).
- Dimethylallyl diphosphate <=> tRNA containing 6-isopentenyladenosine. Dimethylallyl diphosphate + tRNA adenine <=> Diphosphate + tRNA containing 6-isopentenyladenosine (R01122, EC 2.5.1.75). Catalysed by tRNA dimethylallyltransferase: miaA (Eab7_1050).
- 3-Methyl-2-oxobutanoic acid <=> L-Valine. L-Valine + H2O + NAD+ <=> 3-Methyl-2-oxobutanoic acid + Ammonia + NADH + H+ (R01434, EC 1.4.1.9). Catalysed by leucine dehydrogenase: Eab7_0886.
- 3-Methyl-2-oxobutanoic acid <=> [Dihydrolipoyllysine-residue (2-methylpropanoyl)transferase] S-(2-methylpropanoyl)dihydrolipoyllysine. 3-Methyl-2-oxobutanoic acid + Enzyme N6-(lipoyl)lysine <=> [Dihydrolipoyllysine-residue (2-methylpropanoyl)transferase] S-(2-methylpropanoyl)dihydrolipoyllysine + CO2 (R01701, EC 1.2.4.4). Catalysed by 2-oxoisovalerate dehydrogenase E1 component subunit alpha: pdhA, Eab7_0889; 2-oxoisovalerate dehydrogenase E1 component subunit beta: pdhB, Eab7_0890.
- 2-Oxobutanoate <=> Propanoyl-CoA. 2-Oxobutanoate + CoA <=> Propanoyl-CoA + Formate (R06987, EC 2.3.1.54). Catalysed by formate C-acetyltransferase: pflB.
- 2-Oxobutanoate <=> 2-(alpha-Hydroxypropyl)thiamine diphosphate. 2-Oxobutanoate + Thiamin diphosphate <=> 2-(alpha-Hydroxypropyl)thiamine diphosphate + CO2 (R10996, EC 1.2.4.4). Catalysed by 2-oxoisovalerate dehydrogenase E1 component subunit alpha: pdhA, Eab7_0889; 2-oxoisovalerate dehydrogenase E1 component subunit beta: pdhB, Eab7_0890.
- 2-(alpha-Hydroxypropyl)thiamine diphosphate <=> Enzyme N6-(S-propyldihydrolipoyl)lysine. 2-(alpha-Hydroxypropyl)thiamine diphosphate + Enzyme N6-(lipoyl)lysine <=> Enzyme N6-(S-propyldihydrolipoyl)lysine + Thiamin diphosphate (R10997, EC 1.2.4.4). Catalysed by 2-oxoisovalerate dehydrogenase E1 component subunit alpha: pdhA, Eab7_0889; 2-oxoisovalerate dehydrogenase E1 component subunit beta: pdhB, Eab7_0890.
- (S)-3-Methyl-2-oxopentanoic acid <=> L-Isoleucine. L-Isoleucine + NAD+ + H2O <=> (S)-3-Methyl-2-oxopentanoic acid + Ammonia + NADH + H+ (R02196, EC 1.4.1.9). Catalysed by leucine dehydrogenase: Eab7_0886.
- (S)-3-Methyl-2-oxopentanoic acid <=> [Dihydrolipoyllysine-residue (2-methylpropanoyl)transferase] S-(2-methylbutanoyl)dihydrolipoyllysine. (S)-3-Methyl-2-oxopentanoic acid + Enzyme N6-(lipoyl)lysine <=> [Dihydrolipoyllysine-residue (2-methylpropanoyl)transferase] S-(2-methylbutanoyl)dihydrolipoyllysine + CO2 (R04225, EC 1.2.4.4). Catalysed by 2-oxoisovalerate dehydrogenase E1 component subunit alpha: pdhA, Eab7_0889; 2-oxoisovalerate dehydrogenase E1 component subunit beta: pdhB, Eab7_0890.
- (S)-2-Methylbutanoyl-CoA <=> [Dihydrolipoyllysine-residue (2-methylpropanoyl)transferase] S-(2-methylbutanoyl)dihydrolipoyllysine. (S)-2-Methylbutanoyl-CoA + Enzyme N6-(dihydrolipoyl)lysine <=> CoA + [Dihydrolipoyllysine-residue (2-methylpropanoyl)transferase] S-(2-methylbutanoyl)dihydrolipoyllysine (R03174, EC 2.3.1.168). Catalysed by 2-oxoisovalerate dehydrogenase E2 component (dihydrolipoyl transacylase): pdhC, Eab7_0891.
- D-Fructose <=> D-Fructose 6-phosphate. ATP + D-Fructose <=> ADP + D-Fructose 6-phosphate (R00760, EC 2.7.1.4). Catalysed by fructokinase: Eab7_2726.
- D-Fructose 1-phosphate <=> Glycerone phosphate. D-Fructose 1-phosphate <=> Glycerone phosphate + D-Glyceraldehyde (R02568, EC 4.1.2.13). Catalysed by fructose-bisphosphate aldolase, class II: Eab7_2540.
- D-Fructose 1-phosphate <=> D-Fructose 1,6-bisphosphate. ATP + D-Fructose 1-phosphate <=> ADP + D-Fructose 1,6-bisphosphate (R13203, EC 2.7.1.56). Catalysed by 1-phosphofructokinase: Eab7_1029.
- D-Fructose <=> D-Fructose 1-phosphate. Protein N(pi)-phospho-L-histidine + D-Fructose <=> Protein histidine + D-Fructose 1-phosphate (R03232, EC 2.7.1.202). Catalysed by fructose PTS system EIIBC or EIIC component: Eab7_1030.
- alpha-D-Glucose <=> beta-D-Glucose (R01602, EC 5.1.3.3). Catalysed by aldose 1-epimerase: galM.
- beta-D-Glucose <=> beta-D-Glucose 6-phosphate. ATP + beta-D-Glucose <=> ADP + beta-D-Glucose 6-phosphate (R01600, EC 2.7.1.2). Catalysed by glucokinase: glcK.
- alpha-D-Glucose <=> Dextrin. Dextrin + H2O <=> D-Glucose + Dextrin (R01791, EC 3.2.1.10). Catalysed by oligo-1,6-glucosidase: malL (Eab7_1592), Eab7_2380.
- alpha-D-Glucose 6-phosphate <=> alpha-D-Glucose. Protein N(pi)-phospho-L-histidine + D-Glucose <=> Protein histidine + alpha-D-Glucose 6-phosphate (R02738, EC 2.7.1.199). Catalysed by sugar PTS system EIIA component: Eab7_2343; glucose PTS system EIICBA or EIICB component: ptsG (Eab7_2154), Eab7_2155.
- CMP <=> Cytidine. CMP + H2O <=> Cytidine + Orthophosphate (R00511, EC 3.1.3.5). Catalysed by 5'-nucleotidase: Eab7_2176.
- Cytidine <=> Uridine. Cytidine + H2O <=> Uridine + Ammonia (R01878, EC 3.5.4.5). Catalysed by cytidine deaminase: cdd (Eab7_0796).
- Cytidine <=> Cytosine. Cytidine + Orthophosphate <=> Cytosine + alpha-D-Ribose 1-phosphate (R02296, EC 2.4.2.2). Catalysed by pyrimidine-nucleoside phosphorylase: Eab7_0976.
- CMP <=> Cytidine. ATP + Cytidine <=> ADP + CMP (R00513, EC 2.7.1.48). Catalysed by uridine kinase: udk (Eab7_1914).
- CMP <=> Cytidine. UTP + Cytidine <=> UDP + CMP (R00516). Catalysed by uridine kinase: udk.
- CMP <=> Cytidine. GTP + Cytidine <=> GDP + CMP (R00517, EC 2.7.1.48). Catalysed by uridine kinase: udk.
- CMP <=> Cytidine. dATP + Cytidine <=> dADP + CMP (R01548). Catalysed by uridine kinase: udk.
- CMP <=> Cytidine. dGTP + Cytidine <=> dGDP + CMP (R02091). Catalysed by uridine kinase: udk.
- CMP <=> Cytidine. dCTP + Cytidine <=> dCDP + CMP (R02371). Catalysed by uridine kinase: udk.
- CMP <=> Cytidine. dUTP + Cytidine <=> dUDP + CMP (R02372). Catalysed by uridine kinase: udk.
- CDP <=> CMP. ATP + CMP <=> ADP + CDP (R00512, EC 2.7.4.25). Catalysed by CMP/dCMP kinase: cmk (Eab7_1658).
- dUDP <=> dUMP. ATP + dUMP <=> ADP + dUDP (R02098, EC 2.7.4.9). Catalysed by dTMP kinase: tmk.
- dUMP <=> dCMP. dCMP + H2O <=> dUMP + Ammonia (R01663, EC 3.5.4.12). Catalysed by dCMP deaminase: Eab7_1600.
- dUTP <=> UTP. UTP + Formate <=> dUTP + CO2 + H2O (R11635, EC 1.1.98.6). Catalysed by ribonucleoside-triphosphate reductase (formate): Eab7_1022.
- CTP <=> dCTP. CTP + Formate <=> dCTP + CO2 + H2O (R11636, EC 1.1.98.6). Catalysed by ribonucleoside-triphosphate reductase (formate): Eab7_1022.
- L-Serine <=> Dehydroalanine. L-Serine <=> Dehydroalanine + H2O (R00590, EC 4.3.1.17). Catalysed by L-serine dehydratase: Eab7_1764, Eab7_1765.
- L-Serine <=> 5,10-Methylenetetrahydromethanopterin. L-Serine + 5,6,7,8-Tetrahydromethanopterin <=> 5,10-Methylenetetrahydromethanopterin + Glycine + H2O (R09099, EC 2.1.2.1). Catalysed by glycine hydroxymethyltransferase: glyA.
- Chitobiose <=> N-Acetyl-D-glucosamine. Chitobiose + H2O <=> 2 N-Acetyl-D-glucosamine (R00022, EC 3.2.1.52). Catalysed by beta-N-acetylhexosaminidase: Eab7_1153, Eab7_1254.
- Uroporphyrinogen I <=> Coproporphyrinogen I. Uroporphyrinogen I <=> Coproporphyrinogen I + 4 CO2 (R04972, EC 4.1.1.37). Catalysed by uroporphyrinogen decarboxylase: hemE.
- Heme <=> Heme O. Heme + H2O + trans,trans-Farnesyl diphosphate <=> Heme O + Diphosphate (R07411, EC 2.5.1.141). Catalysed by heme o synthase: ctaB (Eab7_1840).
- Heme O <=> Heme A. Heme O + H2O + 2 Acceptor <=> Heme A + 2 Reduced acceptor (R07412, EC 1.17.99.9). Catalysed by heme a synthase: ctaA (Eab7_1841).
- Hydroxyproline <=> L-1-Pyrroline-3-hydroxy-5-carboxylate. Hydroxyproline + NAD+ <=> L-1-Pyrroline-3-hydroxy-5-carboxylate + NADH + H+ (R03291, EC 1.5.1.2). Catalysed by pyrroline-5-carboxylate reductase: Eab7_2709.
- Hydroxyproline <=> L-1-Pyrroline-3-hydroxy-5-carboxylate. Hydroxyproline + NADP+ <=> L-1-Pyrroline-3-hydroxy-5-carboxylate + NADPH + H+ (R03293, EC 1.5.1.2). Catalysed by pyrroline-5-carboxylate reductase: Eab7_2709.
- alpha-D-Ribose 1-phosphate <=> D-Ribose 5-phosphate (R01057, EC 5.4.2.2, 5.4.2.7). Catalysed by phosphoglucomutase: pgcA; phosphopentomutase: Eab7_0974.
- UMP <=> Uridine. UMP + H2O <=> Uridine + Orthophosphate (R00963, EC 3.1.3.5). Catalysed by 5'-nucleotidase: Eab7_2176.
- UMP <=> Uracil. UMP + Diphosphate <=> Uracil + 5-Phospho-alpha-D-ribose 1-diphosphate (R00966, EC 2.4.2.9). Catalysed by uracil phosphoribosyltransferase: upp (Eab7_2495); pyrimidine operon attenuation protein / uracil phosphoribosyltransferase: pyrR (Eab7_1799).
- UMP <=> Uridine. UTP + Uridine <=> UDP + UMP (R00967). Catalysed by uridine kinase: udk.
- UMP <=> Uridine. GTP + Uridine <=> GDP + UMP (R00968, EC 2.7.1.48). Catalysed by uridine kinase: udk.
- UMP <=> Uridine. ITP + Uridine <=> IDP + UMP (R00970). Catalysed by uridine kinase: udk.
- UMP <=> Uridine. dGTP + Uridine <=> dGDP + UMP (R01880). Catalysed by uridine kinase: udk.
- UMP <=> Uridine. dTTP + Uridine <=> dTDP + UMP (R02097). Catalysed by uridine kinase: udk.
- UMP <=> Uridine. dCTP + Uridine <=> dCDP + UMP (R02327). Catalysed by uridine kinase: udk.
- UMP <=> Uridine. dUTP + Uridine <=> dUDP + UMP (R02332). Catalysed by uridine kinase: udk.
- Thiamin diphosphate <=> Thiamin monophosphate. Thiamin diphosphate + H2O <=> Thiamin monophosphate + Orthophosphate (R00615, EC 3.6.1.-). Catalysed by ribosome biogenesis GTPase / thiamine phosphate phosphatase: rsgA.
- Thiamin diphosphate <=> Thiamin triphosphate. Thiamin diphosphate + ADP <=> Thiamin triphosphate + AMP (R11319, EC 2.7.4.3). Catalysed by adenylate kinase: adk.
- Inositol 1-phosphate <=> myo-Inositol. Inositol 1-phosphate + H2O <=> myo-Inositol + Orthophosphate (R01185, EC 3.1.3.25). Catalysed by myo-inositol-1(or 4)-monophosphatase: suhB.
- Menaquinone <=> Menaquinol. Menaquinone + H+ + NADH <=> Menaquinol + NAD+ (R02964, EC 1.6.5.2). Catalysed by NAD(P)H dehydrogenase (quinone): Eab7_2566.
- 2-Polyprenyl-6-methoxy-1,4-benzoquinone <=> 2-Polyprenyl-3-methyl-6-methoxy-1,4-benzoquinone. 2-Polyprenyl-6-methoxy-1,4-benzoquinone + S-Adenosyl-L-methionine <=> 2-Polyprenyl-3-methyl-6-methoxy-1,4-benzoquinone + S-Adenosyl-L-homocysteine (R08774). Catalysed by demethylmenaquinone methyltransferase / 2-methoxy-6-polyprenyl-1,4-benzoquinol methylase: Eab7_1649.
- Links Ubiquinol and Ubiquinone. 2 Ubiquinol + Oxygen + 4 H+ <=> 2 Ubiquinone + 2 H2O + 4 H+ (R11325, EC 7.1.1.7). Catalysed by cytochrome bd ubiquinol oxidase subunit I: Eab7_1867; cytochrome bd ubiquinol oxidase subunit II: Eab7_1866.
- L-Homocysteine <=> Hydrogen sulfide. L-Homocysteine + H2O <=> Hydrogen sulfide + Ammonia + 2-Oxobutanoate (R01283, EC 4.4.1.2). Catalysed by cystathionine gamma-lyase / homocysteine desulfhydrase: Eab7_2188.
- L-Homocysteine <=> L-Methionine. S-Methyl-L-methionine + L-Homocysteine <=> 2 L-Methionine (R11063, EC 2.1.1.10). Catalysed by homocysteine S-methyltransferase: Eab7_2801.
- meso-2,6-Diaminoheptanedioate <=> UDP-N-acetylmuramoyl-L-alanyl-gamma-D-glutamyl-meso-2,6-diaminopimelate. ATP + UDP-N-acetylmuramoyl-L-alanyl-D-glutamate + meso-2,6-Diaminoheptanedioate <=> ADP + Orthophosphate + UDP-N-acetylmuramoyl-L-alanyl-gamma-D-glutamyl-meso-2,6-diaminopimelate (R02788, EC 6.3.2.13). Catalysed by UDP-N-acetylmuramoyl-L-alanyl-D-glutamate--2,6-diaminopimelate ligase: murE (Eab7_1681), murE (Eab7_2023).
- UDP-N-acetylmuramoyl-L-alanyl-gamma-D-glutamyl-meso-2,6-diaminopimelate <=> UDP-N-acetylmuramoyl-L-alanyl-D-glutamyl-6-carboxy-L-lysyl-D-alanyl-D-alanine. ATP + UDP-N-acetylmuramoyl-L-alanyl-gamma-D-glutamyl-meso-2,6-diaminopimelate + D-Alanyl-D-alanine <=> ADP + Orthophosphate + UDP-N-acetylmuramoyl-L-alanyl-D-glutamyl-6-carboxy-L-lysyl-D-alanyl-D-alanine (R04617, EC 6.3.2.10). Catalysed by UDP-N-acetylmuramoyl-tripeptide--D-alanyl-D-alanine ligase: murF (Eab7_1815).
- UDP-N-acetylmuramoyl-L-alanyl-D-glutamyl-6-carboxy-L-lysyl-D-alanyl-D-alanine <=> Undecaprenyl-diphospho-N-acetylmuramoyl-L-alanyl-D-glutamyl-meso-2,6-diaminopimeloyl-D-alanyl-D-alanine. UDP-N-acetylmuramoyl-L-alanyl-D-glutamyl-6-carboxy-L-lysyl-D-alanyl-D-alanine + di-trans,poly-cis-Undecaprenyl phosphate <=> UMP + Undecaprenyl-diphospho-N-acetylmuramoyl-L-alanyl-D-glutamyl-meso-2,6-diaminopimeloyl-D-alanyl-D-alanine (R05630, EC 2.7.8.13). Catalysed by phospho-N-acetylmuramoyl-pentapeptide-transferase: mraY (Eab7_1814).
- Undecaprenyl-diphospho-N-acetylmuramoyl-L-alanyl-D-glutamyl-meso-2,6-diaminopimeloyl-D-alanyl-D-alanine <=> Undecaprenyl-diphospho-N-acetylmuramoyl-(N-acetylglucosamine)-L-alanyl-D-glutamyl-meso-2,6-diaminopimeloyl-D-alanyl-D-alanine. Undecaprenyl-diphospho-N-acetylmuramoyl-L-alanyl-D-glutamyl-meso-2,6-diaminopimeloyl-D-alanyl-D-alanine + UDP-N-acetyl-alpha-D-glucosamine <=> Undecaprenyl-diphospho-N-acetylmuramoyl-(N-acetylglucosamine)-L-alanyl-D-glutamyl-meso-2,6-diaminopimeloyl-D-alanyl-D-alanine + UDP (R05032, EC 2.4.1.227). Catalysed by UDP-N-acetylglucosamine--N-acetylmuramyl-(pentapeptide) pyrophosphoryl-undecaprenol N-acetylglucosamine transferase: murG (Eab7_1812).
- Sucrose <=> D-Glucose + D-Fructose. Sucrose + H2O <=> D-Fructose + D-Glucose (R00801, EC 3.2.1.10, 3.2.1.20, 3.2.1.26). Catalysed by oligo-1,6-glucosidase: malL, Eab7_2380; alpha-glucosidase: Eab7_0249; beta-fructofuranosidase: sacA (Eab7_0680).
- alpha,alpha'-Trehalose 6-phosphate <=> D-Glucose. H2O + alpha,alpha'-Trehalose 6-phosphate <=> D-Glucose + D-Glucose 6-phosphate (R00837, EC 3.2.1.93). Catalysed by trehalose-6-phosphate hydrolase: Eab7_2516.
- Cellobiose <=> D-Glucose. Cellobiose + H2O <=> 2 D-Glucose (R00306, EC 3.2.1.21). Catalysed by beta-glucosidase: Eab7_2821; beta-glucosidase: bglA.
- Cellodextrin <=> Cellobiose. Cellodextrin + (n-2) H2O <=> (n-2) D-Glucose + Cellobiose (R02887, EC 3.2.1.21). Catalysed by beta-glucosidase: Eab7_2821; beta-glucosidase: bglA.
- beta-D-Glucoside <=> D-Glucose. beta-D-Glucoside + H2O <=> D-Glucose + ROH (R03527, EC 3.2.1.21). Catalysed by beta-glucosidase: Eab7_2821; beta-glucosidase: bglA.
- D-Glucuronolactone <=> D-Glucarate. D-Glucuronolactone + NAD+ + 2 H2O <=> D-Glucarate + NADH + H+ (R02957, EC 1.2.1.3). Catalysed by aldehyde dehydrogenase (NAD+): dhaS, Eab7_0565.
- Indole-3-acetaldehyde <=> Indole-3-acetate. Indole-3-acetaldehyde + NAD+ + H2O <=> Indole-3-acetate + NADH + H+ (R02678, EC 1.2.1.3). Catalysed by aldehyde dehydrogenase (NAD+): dhaS, Eab7_0565.
- L-Formylkynurenine <=> Formylanthranilate. L-Formylkynurenine + H2O <=> Formylanthranilate + L-Alanine (R03936, EC 3.7.1.3). Catalysed by kynureninase: kynU.
- Formylanthranilate <=> Anthranilate. Formylanthranilate + H2O <=> Formate + Anthranilate (R00988, EC 3.5.1.9). Catalysed by arylformamidase: kynB.
- Anthranilate <=> L-Kynurenine. L-Kynurenine + H2O <=> Anthranilate + L-Alanine (R00987, EC 3.7.1.3). Catalysed by kynureninase: kynU.
- 3-Hydroxyanthranilate <=> Cinnavalininate. 2 3-Hydroxyanthranilate + 4 Oxygen <=> Cinnavalininate + 2 Superoxide + 2 Hydrogen peroxide + 2 H+ (R02670, EC 1.11.1.6). Catalysed by catalase: katA (Eab7_2037).
- Nicotinate D-ribonucleotide <=> Nicotinate. Nicotinate D-ribonucleotide + Diphosphate + ADP + Orthophosphate <=> Nicotinate + 5-Phospho-alpha-D-ribose 1-diphosphate + ATP + H2O + H+ (R01724, EC 6.3.4.21). Catalysed by nicotinate phosphoribosyltransferase: Eab7_2626.
- Nicotinate D-ribonucleotide <=> Nicotinate D-ribonucleoside. Nicotinate D-ribonucleotide + H2O <=> Nicotinate D-ribonucleoside + Orthophosphate (R03346, EC 3.1.3.5). Catalysed by 5'-nucleotidase: Eab7_2176.
- Nicotinate D-ribonucleoside <=> Nicotinate. Nicotinate D-ribonucleoside + Orthophosphate <=> Nicotinate + alpha-D-Ribose 1-phosphate + H+ (R02295, EC 2.4.2.1). Catalysed by purine-nucleoside phosphorylase: Eab7_0975; purine-nucleoside phosphorylase: deoD.
- NAD+ <=> NADP+. ATP + NAD+ <=> ADP + NADP+ (R00104, EC 2.7.1.23). Catalysed by NAD+ kinase: ppnK (Eab7_1888), ppnK (Eab7_2075).
- dGDP <=> dGTP. dGTP + Pyruvate <=> dGDP + Phosphoenolpyruvate (R01858, EC 2.7.1.40). Catalysed by pyruvate kinase: pyk.
- dGDP <=> dGMP. ATP + dGMP <=> ADP + dGDP (R02090, EC 2.7.4.8). Catalysed by guanylate kinase: gmk.
- dCDP <=> dCMP. ATP + dCMP <=> ADP + dCDP (R01665, EC 2.7.4.25). Catalysed by CMP/dCMP kinase: cmk.
- 4-Methyl-2-oxopentanoate <=> L-Leucine. L-Leucine + H2O + NAD+ <=> 4-Methyl-2-oxopentanoate + Ammonia + NADH + H+ (R01088, EC 1.4.1.9). Catalysed by leucine dehydrogenase: Eab7_0886.
- Links Enzyme N6-(lipoyl)lysine + 4-Methyl-2-oxopentanoate and [Dihydrolipoyllysine-residue (2-methylpropanoyl)transferase] S-(3-methylbutanoyl)dihydrolipoyllysine. 4-Methyl-2-oxopentanoate + Enzyme N6-(lipoyl)lysine <=> [Dihydrolipoyllysine-residue (2-methylpropanoyl)transferase] S-(3-methylbutanoyl)dihydrolipoyllysine + CO2 (R01702, EC 1.2.4.4). Catalysed by 2-oxoisovalerate dehydrogenase E1 component subunit alpha: pdhA, Eab7_0889; 2-oxoisovalerate dehydrogenase E1 component subunit beta: pdhB, Eab7_0890.
- L-Alanine <=> Pyruvate. L-Alanine + NAD+ + H2O <=> Pyruvate + Ammonia + NADH + H+ (R00396, EC 1.4.1.1). Catalysed by alanine dehydrogenase: Eab7_2680.
- L-Alanine <=> D-Alanine (R00401, EC 5.1.1.1). Catalysed by alanine racemase: alr (Eab7_0468), alr2 (Eab7_2619).
- 2,3-Dihydroxytoluene <=> 2-Hydroxy-6-keto-2,4-heptadienoate. 2,3-Dihydroxytoluene + Oxygen <=> 2-Hydroxy-6-keto-2,4-heptadienoate (R04089, EC 1.13.11.2). Catalysed by catechol 2,3-dioxygenase: Eab7_0265.
- N(omega)-Hydroxyarginine <=> Nitric oxide. 2 N(omega)-Hydroxyarginine + Reduced flavodoxin + 2 Oxygen <=> 2 L-Citrulline + 2 Nitric oxide + Oxidized flavodoxin + 2 H2O (R11713, EC 1.14.14.47). Catalysed by nitric-oxide synthase, bacterial: nos (Eab7_0319).
- L-Arginine <=> N(omega)-Hydroxyarginine. 2 L-Arginine + 2 Reduced flavodoxin + 2 Oxygen <=> 2 N(omega)-Hydroxyarginine + 2 Oxidized flavodoxin + 2 H2O (R11712, EC 1.14.14.47). Catalysed by nitric-oxide synthase, bacterial: nos.
- L-Citrulline <=> L-Arginine. 2 L-Arginine + 3 Reduced flavodoxin + 4 Oxygen <=> 2 L-Citrulline + 2 Nitric oxide + 3 Oxidized flavodoxin + 4 H2O (R11711, EC 1.14.14.47). Catalysed by nitric-oxide synthase, bacterial: nos.
- Indole <=> L-Tryptophan. L-Serine + Indole <=> L-Tryptophan + H2O (R00674, EC 4.2.1.20). Catalysed by tryptophan synthase alpha chain: trpA; tryptophan synthase beta chain: trpB.
- Pyridoxamine phosphate <=> Pyridoxamine. ATP + Pyridoxamine <=> ADP + Pyridoxamine phosphate (R02493, EC 2.7.1.35). Catalysed by pyridoxine kinase: Eab7_2714.
- D-Glucono-1,5-lactone <=> beta-D-Glucose. beta-D-Glucose + NAD+ <=> D-Glucono-1,5-lactone + NADH + H+ (R01520, EC 1.1.1.47). Catalysed by glucose 1-dehydrogenase: gdh (Eab7_0200).
- D-Glucono-1,5-lactone <=> beta-D-Glucose. beta-D-Glucose + NADP+ <=> D-Glucono-1,5-lactone + NADPH + H+ (R01521, EC 1.1.1.47). Catalysed by glucose 1-dehydrogenase: gdh.
- D-Gluconic acid <=> 6-Phospho-D-gluconate. ATP + D-Gluconic acid <=> ADP + 6-Phospho-D-gluconate (R01737, EC 2.7.1.12). Catalysed by gluconokinase: Eab7_2806.
- O-Phospho-L-serine <=> L-Cysteine. O-Phospho-L-serine + Hydrogen sulfide <=> L-Cysteine + Orthophosphate (R07274, EC 2.5.1.47). Catalysed by cysteine synthase: cysK.
- Thiamine <=> 5-(2-Hydroxyethyl)-4-methylthiazole + 4-Amino-5-hydroxymethyl-2-methylpyrimidine. Thiamine + H2O <=> 4-Amino-5-hydroxymethyl-2-methylpyrimidine + 5-(2-Hydroxyethyl)-4-methylthiazole + H+ (R02133, EC 3.5.99.2). Catalysed by thiaminase (transcriptional activator TenA): Eab7_0906.
- 4-Amino-5-aminomethyl-2-methylpyrimidine <=> 4-Amino-5-hydroxymethyl-2-methylpyrimidine. 4-Amino-5-aminomethyl-2-methylpyrimidine + H2O <=> 4-Amino-5-hydroxymethyl-2-methylpyrimidine + Ammonia (R09993, EC 3.5.99.2). Catalysed by thiaminase (transcriptional activator TenA): Eab7_0906.
- Tryptamine <=> Indole-3-acetaldehyde. Tryptamine + H2O + Oxygen <=> Indole-3-acetaldehyde + Ammonia + Hydrogen peroxide (R02173, EC 1.4.3.4). Catalysed by monoamine oxidase: Eab7_1342.
- Thymine <=> Thymidine. Thymidine + Orthophosphate <=> Thymine + 2-Deoxy-D-ribose 1-phosphate (R01570, EC 2.4.2.2). Catalysed by pyrimidine-nucleoside phosphorylase: Eab7_0976.
- Thymidine <=> dTMP. ATP + Thymidine <=> ADP + dTMP (R01567, EC 2.7.1.21). Catalysed by thymidine kinase: tdk (Eab7_2532).
- Thymidine <=> dTMP. dTMP + H2O <=> Thymidine + Orthophosphate (R01569, EC 3.1.3.5). Catalysed by 5'-nucleotidase: Eab7_2176.
- 3-Hydroxypimeloyl-CoA <=> 3-Oxopimeloyl-CoA. 3-Hydroxypimeloyl-CoA + NAD+ <=> 3-Oxopimeloyl-CoA + NADH + H+ (R05305, EC 1.1.1.35). Catalysed by 3-hydroxyacyl-CoA dehydrogenase: Eab7_2198.
- 3-Oxopimeloyl-CoA <=> Glutaryl-CoA. 3-Oxopimeloyl-CoA + CoA <=> Glutaryl-CoA + Acetyl-CoA (R05586, EC 2.3.1.16). Catalysed by acetyl-CoA acyltransferase: Eab7_2197.
- Biotin <=> Biotinyl-5'-AMP. ATP + Biotin <=> Diphosphate + Biotinyl-5'-AMP (R01074, EC 6.3.4.15). Catalysed by BirA family transcriptional regulator, biotin operon repressor / biotin---[acetyl-CoA-carboxylase] ligase: Eab7_1631.
- Biotinyl-5'-AMP <=> Holo-[carboxylase]. Biotinyl-5'-AMP + Apo-[carboxylase] <=> AMP + Holo-[carboxylase] (R05145, EC 6.3.4.15). Catalysed by BirA family transcriptional regulator, biotin operon repressor / biotin---[acetyl-CoA-carboxylase] ligase: Eab7_1631.
- HCO3- <=> CO2. HCO3- + H+ <=> CO2 + H2O (R10092, EC 4.2.1.1). Catalysed by carbonic anhydrase: Eab7_1180.
- Starch <=> Dextrin. Starch <=> Dextrin + Maltose (R02112, EC 3.2.1.1, 3.2.1.133). Catalysed by alpha-amylase: amyL (Eab7_0827), Eab7_0947; cyclomaltodextrinase / maltogenic alpha-amylase / neopullulanase: Eab7_0721, Eab7_0725, Eab7_1553.
- Cyclomaltodextrin <=> Maltodextrin. Cyclomaltodextrin + H2O <=> Maltodextrin (R03122, EC 3.2.1.54). Catalysed by cyclomaltodextrinase / maltogenic alpha-amylase / neopullulanase: Eab7_0721, Eab7_0725, Eab7_1553.
- Maltodextrin <=> Maltose. Maltodextrin + H2O <=> Maltose (R11262, EC 3.2.1.1, 3.2.1.133). Catalysed by alpha-amylase: amyL, Eab7_0947; cyclomaltodextrinase / maltogenic alpha-amylase / neopullulanase: Eab7_0721, Eab7_0725, Eab7_1553.
- Maltose <=> D-Glucose. Maltose + H2O <=> 2 D-Glucose (R00028, EC 3.2.1.20). Catalysed by alpha-glucosidase: Eab7_0249.
- Maltose <=> D-Glucose. Maltose + Orthophosphate <=> D-Glucose + beta-D-Glucose 1-phosphate (R01555, EC 2.4.1.8). Catalysed by maltose phosphorylase: Eab7_0727.
- Tetrahydrobiopterin <=> 4a-Hydroxytetrahydrobiopterin. L-Phenylalanine + Tetrahydrobiopterin + Oxygen <=> L-Tyrosine + 4a-Hydroxytetrahydrobiopterin (R07211, EC 1.14.16.1). Catalysed by phenylalanine-4-hydroxylase: Eab7_1032.
- 4a-Hydroxytetrahydrobiopterin <=> Dihydrobiopterin. 4a-Hydroxytetrahydrobiopterin <=> Dihydrobiopterin + H2O (R04734, EC 4.2.1.96). Catalysed by 4a-hydroxytetrahydrobiopterin dehydratase: Eab7_2624.
- Naringenin <=> Naringenin 7-O-beta-D-glucoside. Naringenin 7-O-beta-D-glucoside + H2O <=> Naringenin + beta-D-Glucose (R13081, EC 3.2.1.21). Catalysed by beta-glucosidase: Eab7_2821; beta-glucosidase: bglA.
- Tyramine <=> 4-Hydroxyphenylacetaldehyde. Tyramine + H2O + Oxygen <=> 4-Hydroxyphenylacetaldehyde + Ammonia + Hydrogen peroxide (R02382, EC 1.4.3.4). Catalysed by monoamine oxidase: Eab7_1342.
- (S)-4-Hydroxymandelonitrile <=> Dhurrin. Dhurrin + H2O <=> (S)-4-Hydroxymandelonitrile + beta-D-Glucose (R10035, EC 3.2.1.21). Catalysed by beta-glucosidase: Eab7_2821; beta-glucosidase: bglA.
- Reduced FMN <=> FMN. Reduced FMN + NADP+ <=> FMN + NADPH + H+ (R05706, EC 1.5.1.38). Catalysed by FMN reductase (NADPH): Eab7_0536.
- S-(Hydroxymethyl)glutathione <=> S-Formylglutathione. S-(Hydroxymethyl)glutathione + NAD+ <=> S-Formylglutathione + NADH + H+ (R06983, EC 1.1.1.284). Catalysed by S-(hydroxymethyl)glutathione dehydrogenase / alcohol dehydrogenase: Eab7_2052.
- Dopamine <=> 3,4-Dihydroxyphenylacetaldehyde. Dopamine + H2O + Oxygen <=> 3,4-Dihydroxyphenylacetaldehyde + Ammonia + Hydrogen peroxide (R04300, EC 1.4.3.4). Catalysed by monoamine oxidase: Eab7_1342.
- 3-Methoxytyramine <=> 3-Methoxy-4-hydroxyphenylacetaldehyde. 3-Methoxytyramine + H2O + Oxygen <=> 3-Methoxy-4-hydroxyphenylacetaldehyde + Hydrogen peroxide + Ammonia (R04890, EC 1.4.3.4). Catalysed by monoamine oxidase: Eab7_1342.
- Propanoate <=> Propanoyl-CoA. ATP + Propanoate + CoA <=> AMP + Diphosphate + Propanoyl-CoA (R00925, EC 6.2.1.1). Catalysed by acetyl-CoA synthetase: Eab7_2083.
- Propanoate <=> Propanoyl phosphate. ATP + Propanoate <=> ADP + Propanoyl phosphate (R01353, EC 2.7.2.1). Catalysed by acetate kinase: ackA.
- D-Tagatose 6-phosphate <=> D-Tagatose 1,6-bisphosphate. D-Tagatose 6-phosphate + ATP <=> D-Tagatose 1,6-bisphosphate + ADP (R03236, EC 2.7.1.11). Catalysed by 6-phosphofructokinase 1: pfkA.
- D-Tagatose 6-phosphate <=> D-Tagatose 1,6-bisphosphate. CTP + D-Tagatose 6-phosphate <=> CDP + D-Tagatose 1,6-bisphosphate (R03237, EC 2.7.1.11). Catalysed by 6-phosphofructokinase 1: pfkA.
- D-Tagatose 6-phosphate <=> D-Tagatose 1,6-bisphosphate. UTP + D-Tagatose 6-phosphate <=> UDP + D-Tagatose 1,6-bisphosphate (R03238, EC 2.7.1.11). Catalysed by 6-phosphofructokinase 1: pfkA.
- D-Tagatose 6-phosphate <=> D-Tagatose 1,6-bisphosphate. ITP + D-Tagatose 6-phosphate <=> IDP + D-Tagatose 1,6-bisphosphate (R03239, EC 2.7.1.11). Catalysed by 6-phosphofructokinase 1: pfkA.
- myo-Inositol 4-phosphate <=> myo-Inositol. myo-Inositol 4-phosphate + H2O <=> myo-Inositol + Orthophosphate (R01186, EC 3.1.3.25). Catalysed by myo-inositol-1(or 4)-monophosphatase: suhB.
- Glycerone <=> Glycerone phosphate. Phosphoenolpyruvate + Glycerone <=> Pyruvate + Glycerone phosphate (R01012, EC 2.7.1.121). Catalysed by phosphoenolpyruvate---glycerone phosphotransferase subunit DhaK: Eab7_1060; phosphoenolpyruvate---glycerone phosphotransferase subunit DhaL: Eab7_1061; phosphoenolpyruvate---glycerone phosphotransferase subunit DhaM: Eab7_1062.
- Glycerone <=> Glycerol. Glycerol + NAD+ <=> Glycerone + NADH + H+ (R01034, EC 1.1.1.6). Catalysed by glycerol dehydrogenase: Eab7_1137.

The pathway described above: Metabolic pathways - Exiguobacterium antarcticum
KEGG pathway ean01100
